One subsystem of AGORA 1.03 Clostridium sticklandii DSM 519, a genome-scale metabolic model of Clostridium sticklandii DSM 519: 30 reactions and 26 genes.

reaction | equation | compartment | EC | gene rule | PMID
4-amino-4-deoxychorismate synthase | chorismate + L-glutamine => 4-amino-4-deoxychorismate + L-glutamate(1-) | cytosol | 2.6.1.85 | 499177.3.peg.1752 or 499177.3.peg.1753 | -
4-aminobenzoate synthase | 4-amino-4-deoxychorismate => 4-Aminobenzoate + proton + pyruvate | cytosol | 4.1.3.38 | 499177.3.peg.1752 or 499177.3.peg.1753 | -
dihydropteroate synthase | 2-Amino-4-hydroxy-6-hydroxymethyl-7,8-dihydropteridine + 4-Aminobenzoate => Dihydropteroate + Water | cytosol | - | g.1828.peg.150 | -
dihydrofolate synthase | ATP + Dihydropteroate + L-glutamate(1-) => ADP + 7,8-Dihydrofolate + proton + hydrogenphosphate | cytosol | 6.3.2.12, 6.3.2.17 | 499177.3.peg.617 | -
dihydrofolate reductase | 7,8-Dihydrofolate + Nicotinamide adenine dinucleotide phosphate <=> Folate + Nicotinamide adenine dinucleotide phosphate - reduced | cytosol | - | g.1828.peg.498 or g.1828.peg.1150 | -
Dihydrofolate Reductase | 7,8-Dihydrofolate + proton + Nicotinamide adenine dinucleotide phosphate - reduced <=> Nicotinamide adenine dinucleotide phosphate + 5,6,7,8-Tetrahydrofolate | cytosol | 1.5.1.3 | 499177.3.peg.1623 or 499177.3.peg.2453 | -
Folylpolyglutamate Synthetase | ATP + 4 L-glutamate(1-) + 5,6,7,8-Tetrahydrofolate => pentaglutamyl folate (THF) + ADP + 3 Water + proton + hydrogenphosphate | cytosol | - | 499177.3.peg.617 | -
TetrahydrofolateL-glutamate gamma-ligase (ADP-forming) | ATP + L-glutamate(1-) + 5,6,7,8-Tetrahydrofolate => ADP + proton + hydrogenphosphate + Tetrahydrofolyl-[Glu](2) | cytosol | 6.3.2.17 | g.1828.peg.2544 and g.1828.peg.2544 | -
Formate-Tetrahydrofolate Ligase | ATP + Formate + 5,6,7,8-Tetrahydrofolate => 10-Formyltetrahydrofolate + ADP + hydrogenphosphate | cytosol | - | g.1828.peg.172 | -
Folylpolyglutamate Synthetase (10Fthf) | 10-Formyltetrahydrofolate + ATP + 4 L-glutamate(1-) => 10-formyltetrahydrofolate-[Glu](5) + ADP + 3 Water + proton + hydrogenphosphate | cytosol | - | g.1828.peg.2544 and g.1828.peg.2544 | -
Methenyltetrahydrofolate Cyclohydrolase | Water + 5,10-Methenyltetrahydrofolate <=> 10-Formyltetrahydrofolate + proton | cytosol | 1.5.1.15, 3.5.4.9 | g.1828.peg.172 or (g.1828.peg.2382 and g.1828.peg.2382) | -
Glutamate formiminotransferase (EC 2.1.2.5) @ Glutamate formyltransferase | 5-Formiminotetrahydrofolate + L-glutamate(1-) <=> N-Formimidoyl-L-glutamate + proton + 5,6,7,8-Tetrahydrofolate | cytosol | - | g.1828.peg.340 or g.1828.peg.69 | -
Glycine Cleavage System | Glycine + Nicotinamide adenine dinucleotide + 5,6,7,8-Tetrahydrofolate => carbon dioxide + 5,10-Methylenetetrahydrofolate + Nicotinamide adenine dinucleotide - reduced + Ammonium | cytosol | 1.4.4.2, 1.8.1.4, 2.1.2.10 | g.1828.peg.1848 | -
methylenetetrahydrofolate reductase NADPH2 | 5-Methyltetrahydrofolate + Nicotinamide adenine dinucleotide phosphate <=> 2 proton + 5,10-Methylenetetrahydrofolate + Nicotinamide adenine dinucleotide phosphate - reduced | cytosol | - | g.1828.peg.988 | -
Methylenetetrahydrofolate Dehydrogenase (NADP) | 5,10-Methylenetetrahydrofolate + Nicotinamide adenine dinucleotide phosphate <=> 5,10-Methenyltetrahydrofolate + Nicotinamide adenine dinucleotide phosphate - reduced | cytosol | 1.5.1.5 | g.1828.peg.2382 and g.1828.peg.2382 | -
aminomethyltransferase | 5-formyltetrahydrofolate(2-) + proton <=> Water + 5,10-Methenyltetrahydrofolate | cytosol | - | g.1828.peg.1848 | -
Formiminotetrahydrofolate Cyclodeaminase (Ec 4.3.1.4) | 5-Formiminotetrahydrofolate + 2 proton <=> 5,10-Methenyltetrahydrofolate + Ammonium | cytosol | - | g.1828.peg.297 or g.1828.peg.49 | -
5-Methyltetrahydrofolate:NAD+ Oxidoreductase / Ec:1.5.1.20 | 5-Methyltetrahydrofolate + Nicotinamide adenine dinucleotide <=> 2 proton + 5,10-Methylenetetrahydrofolate + Nicotinamide adenine dinucleotide - reduced | cytosol | - | g.1828.peg.988 | -
dihydropteroate synthase | 4-Aminobenzoate + 6-hydroxymethyl-dihydropterin pyrophosphate => Dihydropteroate + Diphosphate | cytosol | 2.5.1.15 | 499177.3.peg.1749 | -
dihydropteroate synthase | 2-Amino-4-hydroxy-6-hydroxymethyl-7,8-dihydropteridine diphosphate + 4-Aminobenzoate => Dihydropteroate + Diphosphate | cytosol | 2.5.1.15 | g.1828.peg.150 | -
alkaline phosphatase (Dihydroneopterin) | 7,8-dihydroneopterin 3-triphosphate(4-) + 3 Water => Dihydroneopterin + 2 proton + 3 hydrogenphosphate | cytosol | 3.1.3.1 | g.1828.peg.1178 | -
dihydroneopterin aldolase | Dihydroneopterin => 2-Amino-4-hydroxy-6-hydroxymethyl-7,8-dihydropteridine + glycolaldehyde | cytosol | - | g.1828.peg.528 | -
2-amino-4-hydroxy-6-hydroxymethyldihydropteridine diphosphokinase | 2-Amino-4-hydroxy-6-hydroxymethyl-7,8-dihydropteridine + ATP => 2-Amino-4-hydroxy-6-hydroxymethyl-7,8-dihydropteridine diphosphate + AMP + proton | cytosol | - | g.1828.peg.428 | -
dihydroneopterin aldolase | Dihydroneopterin => 6-hydroxymethyl dihydropterin + glycolaldehyde | cytosol | - | 499177.3.peg.1748 | -
6-hydroxymethyl-dihydropterin pyrophosphokinase | 6-hydroxymethyl dihydropterin + ATP => 6-hydroxymethyl-dihydropterin pyrophosphate + AMP + proton | cytosol | 2.7.6.3 | 499177.3.peg.1747 | -
5-Formethyltetrahydrofolate Cyclo-Ligase | 5-formyltetrahydrofolate(2-) + ATP => ADP + 5,10-Methenyltetrahydrofolate + hydrogenphosphate | cytosol | 6.3.3.2 | g.1828.peg.1024 | -
GTP 7, 8-8, 9-Dihydrolase | GTP + Water => Formamidopyrimidine nucleoside triphosphate | cytosol | 3.5.4.16 | g.1828.peg.639 or g.1828.peg.73 | -
Formamidopyrimidine Nucleoside Triphosphate 7, 8-8, 9-Dihydrolase | Formamidopyrimidine nucleoside triphosphate + Water => 2,5-Diaminopyrimidine nucleoside triphosphate + Formate + proton | cytosol | 3.5.4.16 | g.1828.peg.639 or g.1828.peg.73 | -
GTP 7, 8-8, 9-Dihydrolase | 2,5-Diaminopyrimidine nucleoside triphosphate => 2,5-Diamino-6-(5-triphosphoryl-3,4-trihydroxy-2-oxopentyl)- amino-4-oxopyrimidine | cytosol | 3.5.4.16 | g.1828.peg.639 or g.1828.peg.73 | -
2-Amino-4-Hydroxy-6- (Erythro-1, 2, 3-Trihydroxypropyl) Dihydropteridine Triphosphate 7, 8-8, 9-Dihydrolase | 7,8-dihydroneopterin 3-triphosphate(4-) + Water => 2,5-Diamino-6-(5-triphosphoryl-3,4-trihydroxy-2-oxopentyl)- amino-4-oxopyrimidine | cytosol | 3.5.4.16 | g.1828.peg.639 or g.1828.peg.73 | -

Subsystem: Folate metabolism